Butanoate metabolism in an organism or community that the file does not name
Subsystem of 946 (emmaatlls/git_repository_emma), a genome-scale metabolic model of an organism or community that the file does not name. It holds 15 reactions and 28 genes.
The model file names no subsystems; reactions are grouped by the subsystem or pathway that their identifiers have in BiGG, VMH, KEGG or MetaCyc, so a group may be only a fragment of its pathway.

1. 3-HYDROXYBUTYRATE-DEHYDROGENASE-RXN (BDH), EC 1.1.1.30
   (R)-3-Hydroxybutanoate + NAD+ <=> Acetoacetate + H+ + NADH  (cytosol)
   Genes: DJGOON_04047 or DJGOON_04301

2. R R  butanediol dehydrogenase (BTDD_RR), EC 1.1.1.4
   R R 2 3 Butanediol + NAD+ <=> R Acetoin + H+ + NADH  (cytosol)
   Genes: DJGOON_02148 or DJGOON_02814

3. Acetoin dehydrogenase (ACTD), EC 1.1.1.303
   R Acetoin + NAD+ => Diacetyl + H+ + NADH  (cytosol)
   Genes: DJGOON_00004 or DJGOON_01521 or DJGOON_02814

4. ACTD_1
   Diacetyl + NADH + H+ => R Acetoin + NAD+  (cytosol)
   Genes: DJGOON_03807

5. Acetoin dehydrogenase (ACTDa)
   R Acetoin + NADP+ => Diacetyl + H+ + NADPH  (cytosol)
   Genes: DJGOON_01521 or DJGOON_02814

6. SAOR
   Diacetyl + NADH + H+ => S-acetoin + NAD+  (cytosol)
   Genes: DJGOON_03807

7. AAAN
   Acetaldehyde + Acetyl-CoA + H+ + NADH <=> S-acetoin + CoA + NAD+  (cytosol)
   Genes: DJGOON_00621 and DJGOON_01519

8. Butanol synthase (BTS), EC 1.1.1.-
   Butanal + H+ + NADH <=> 1-Butanol + NAD+  (cytosol)
   Genes: DJGOON_00147 or DJGOON_02132 or DJGOON_02449 or DJGOON_04250 or DJGOON_04615 or DJGOON_04873 or DJGOON_05574

9. Butanol synthase (NADPH) (BTS_nadph), EC 1.1.1.-, 1.1.1.1, 1.1.1.188, 1.1.1.2, 1.1.1.21
   Butanal + H+ + NADPH => 1-Butanol + NADP+  (cytosol)

10. 3-Hydroxybutanoyl-CoA:NADP+ oxidoreductase (HBCO_nadp), EC 1.1.1.157, 1.1.1.35
   Acetoacetyl-CoA + H+ + NADPH <=> (S)-3-Hydroxybutanoyl-CoA + NADP+  (cytosol)
   Genes: DJGOON_04352

11. HCO3 equilibration reaction (HCO3E), EC 4.2.1.1
   CO2 + H2O <=> H+ + Bicarbonate  (cytosol)
   Genes: DJGOON_06496 or DJGOON_06512 (can also be spontaneous)

12. HMGL_2
   Hydroxymethylglutaryl CoA => Acetoacetate + Acetyl-CoA  (cytosol)
   Genes: DJGOON_00234 or DJGOON_01432 or DJGOON_02528 or DJGOON_02939 or DJGOON_04061 or DJGOON_05047 or DJGOON_06406

13. T2ECR
   Crotonoyl-CoA + H+ + NADPH => Butanoyl-CoA + NADP+  (cytosol)
   Genes: DJGOON_00737

14. Phosphate butyryltransferase (PBUTT), EC 2.3.1.19
   Butanoyl-CoA + Phosphate <=> Butanoyl phosphate + CoA  (cytosol)
   Genes: DJGOON_05599

15. VACOAI_2
   4 H+ + Vinylacetyl-CoA <=> Crotonyl-CoA  (cytosol)

Genes: DJGOON_00621, DJGOON_01519, DJGOON_00004, DJGOON_01521, DJGOON_02814, DJGOON_03807, DJGOON_04047, DJGOON_04301, DJGOON_02148, DJGOON_00147, DJGOON_02132, DJGOON_02449, DJGOON_04250, DJGOON_04615, DJGOON_04873, DJGOON_05574, DJGOON_04352, DJGOON_06496, DJGOON_06512, DJGOON_00234, DJGOON_01432, DJGOON_02528, DJGOON_02939, DJGOON_04061, DJGOON_05047, DJGOON_06406, DJGOON_05599, DJGOON_00737